# Ribosome - Salmonella enterica subsp. enterica serovar Javiana
KEGG pathway senj03010
Organism: Salmonella enterica subsp. enterica serovar Javiana (Prokaryotes > Bacteria > Enterobacteria > Salmonella)
Derived from the reference map by orthology, which does not show that the pathway is active here.
Class: Genetic Information Processing > Translation

Genes:
CFSAN001992r22506: 16S ribosomal RNA [K01977]
CFSAN001992r22508: 16S ribosomal RNA [K01977]
CFSAN001992r22510: 16S ribosomal RNA [K01977]
CFSAN001992r22512: 16S ribosomal RNA [K01977]
CFSAN001992r22514: 16S ribosomal RNA [K01977]
CFSAN001992r22516: 16S ribosomal RNA [K01977]
CFSAN001992r22518: 16S ribosomal RNA [K01977]
CFSAN001992r22520: 23S ribosomal RNA [K01980]
CFSAN001992r22522: 23S ribosomal RNA [K01980]
CFSAN001992r22524: 23S ribosomal RNA [K01980]
CFSAN001992r22526: 23S ribosomal RNA [K01980]
CFSAN001992r22528: 23S ribosomal RNA [K01980]
CFSAN001992r22530: 23S ribosomal RNA [K01980]
CFSAN001992r22490: 5S ribosomal RNA [K01985]
CFSAN001992r22492: 5S ribosomal RNA [K01985]
CFSAN001992r22494: 5S ribosomal RNA [K01985]
CFSAN001992r22496: 5S ribosomal RNA [K01985]
CFSAN001992r22498: 5S ribosomal RNA [K01985]
CFSAN001992r22500: 5S ribosomal RNA [K01985]
CFSAN001992r22502: 5S ribosomal RNA [K01985]
CFSAN001992r22504: 5S ribosomal RNA [K01985]
rpsA (CFSAN001992_06750): 30S ribosomal protein S1 [K02945]
rpsB (CFSAN001992_09900): 30S ribosomal protein S2 [K02967]
CFSAN001992_16405: 30S ribosomal protein S3 [K02982]
rpsD (CFSAN001992_16495): 30S ribosomal protein S4 [K02986]
rpsE (CFSAN001992_16460): 30S ribosomal protein S5 [K02988]
rpsF (CFSAN001992_11925): 30S ribosomal protein S6 [K02990]
CFSAN001992_16340: 30S ribosomal protein S7 [K02992]
CFSAN001992_16445: 30S ribosomal protein S8 [K02994]
rpsI (CFSAN001992_16830): 30S ribosomal protein S9 [K02996]
CFSAN001992_16370: 30S ribosomal protein S10 [K02946]
CFSAN001992_16490: 30S ribosomal protein S11 [K02948]
CFSAN001992_16335: 30S ribosomal protein S12 [K02950]
rpsM (CFSAN001992_16485): 30S ribosomal protein S13 [K02952]
rpsN (CFSAN001992_16440): 30S ribosomal protein S14 [K02954]
rpsO (CFSAN001992_17125): 30S ribosomal protein S15 [K02956]
rpsP (CFSAN001992_20060): 30S ribosomal protein S16 [K02959]
rpsQ (CFSAN001992_16420): 30S ribosomal protein S17 [K02961]
CFSAN001992_11915: 30S ribosomal protein S18 [K02963]
rpsS (CFSAN001992_16395): 30S ribosomal protein S19 [K02965]
rpsT (CFSAN001992_10815): 30S ribosomal protein S20 [K02968]
CFSAN001992_17485: 30S ribosomal protein S21 [K02970]
rplA (CFSAN001992_13000): 50S ribosomal protein L1 [K02863]
rplB (CFSAN001992_16390): 50S ribosomal protein L2 [K02886]
rplC (CFSAN001992_16375): 50S ribosomal protein L3 [K02906]
CFSAN001992_16380: 50S ribosomal protein L4 [K02926]
rplE (CFSAN001992_16435): 50S ribosomal protein L5 [K02931]
rplF (CFSAN001992_16450): 50S ribosomal protein L6 [K02933]
rplI (CFSAN001992_11910): 50S ribosomal protein L9 [K02939]
rplJ (CFSAN001992_12995): 50S ribosomal protein L10 [K02864]
CFSAN001992_13005: 50S ribosomal protein L11 [K02867]
rplL (CFSAN001992_12990): 50S ribosomal protein L7/L12 [K02935]
CFSAN001992_16825: 50S ribosomal protein L13 [K02871]
rplN (CFSAN001992_16425): 50S ribosomal protein L14 [K02874]
CFSAN001992_16470: 50S ribosomal protein L15 [K02876]
rplP (CFSAN001992_16410): 50S ribosomal protein L16 [K02878]
rplQ (CFSAN001992_16505): 50S ribosomal protein L17 [K02879]
rplR (CFSAN001992_16455): 50S ribosomal protein L18 [K02881]
rplS (CFSAN001992_20075): 50S ribosomal protein L19 [K02884]
CFSAN001992_04920: 50S ribosomal protein L20 [K02887]
rplU (CFSAN001992_17035): 50S ribosomal protein L21 [K02888]
CFSAN001992_16400: 50S ribosomal protein L22 [K02890]
rplW (CFSAN001992_16385): 50S ribosomal protein L23 [K02892]
CFSAN001992_16430: 50S ribosomal protein L24 [K02895]
CFSAN001992_00240: 50S ribosomal protein L25 [K02897]
rpmB (CFSAN001992_15010): 50S ribosomal protein L28 [K02902]
CFSAN001992_16415: 50S ribosomal protein L29 [K02904]
rpmD (CFSAN001992_16465): 50S ribosomal protein L30 [K02907]
rpmE2 (CFSAN001992_08865): 50S ribosomal protein L31 type
CFSAN001992_13210: hypothetical protein [K02909]
CFSAN001992_05685: 50S ribosomal protein L32 [K02911]
CFSAN001992_15015: 50S ribosomal protein L33 [K02913]
CFSAN001992_14430: 50S ribosomal protein L34 [K02914]
rpmI (CFSAN001992_04925): 50S ribosomal protein L35 [K02916]
rpmJ (CFSAN001992_08860): 50S ribosomal protein L36 [K02919]
CFSAN001992_16480: 50S ribosomal protein L36 [K02919]
